AGORA2 Prevotella veroralis DSM 19559: Exchange/demand reaction
Organism: Prevotella veroralis DSM 19559
120 reactions and 109 genes.
Reactions are grouped by the subsystem they have in other AGORA2 strains.

reaction | equation | compartment | EC | gene rule | PMID
DM_atp_c_: Demand for ATP, Cytosolic | ATP + Water → ADP + proton + hydrogenphosphate | cytoplasm | - | - | -
dreplication: DNA replication | → DNA replication | cytoplasm | - | g.29670.CDS.317 and g.29670.CDS.2030 and (g.29670.CDS.1965 or g.29670.CDS.1453) and unknown gene and g.29670.CDS.1457 and g.29670.CDS.966 and g.29670.CDS.2141 and g.29670.CDS.314 and unknown genes and (g.29670.CDS.465 or g.29670.CDS.893 or g.29670.CDS.449 or g.29670.CDS.2079 or g.29670.CDS.2297 or g.29670.CDS.100 or g.29670.CDS.146 or g.29670.CDS.924 or g.29670.CDS.443 or g.29670.CDS.321) and g.29670.CDS.2221 and g.29670.CDS.82 and g.29670.CDS.2409 and g.29670.CDS.1826 and unknown gene and g.29670.CDS.1589 and g.29670.CDS.2159 and g.29670.CDS.73 and unknown gene and g.29670.CDS.897 | -
pbiosynthesis: Protein biosynthesis | → Protein biosynthesis | cytoplasm | - | g.29670.CDS.1055 and g.29670.CDS.230 and g.29670.CDS.1093 and g.29670.CDS.655 and g.29670.CDS.270 and g.29670.CDS.544 and g.29670.CDS.77 and g.29670.CDS.765 and g.29670.CDS.78 and g.29670.CDS.255 and g.29670.CDS.2029 and g.29670.CDS.216 and g.29670.CDS.244 and g.29670.CDS.451 and g.29670.CDS.772 and g.29670.CDS.2097 and g.29670.CDS.385 and g.29670.CDS.826 and g.29670.CDS.1192 and g.29670.CDS.1576 and g.29670.CDS.743 and g.29670.CDS.1940 and g.29670.CDS.1998 and g.29670.CDS.620 and g.29670.CDS.20 and g.29670.CDS.548 and g.29670.CDS.877 and g.29670.CDS.2003 and unknown gene and g.29670.CDS.584 and g.29670.CDS.650 and g.29670.CDS.399 and g.29670.CDS.442 and g.29670.CDS.165 and g.29670.CDS.246 and g.29670.CDS.936 and g.29670.CDS.124 and g.29670.CDS.109 and g.29670.CDS.2203 and g.29670.CDS.1631 and g.29670.CDS.448 and g.29670.CDS.2158 and g.29670.CDS.1842 and g.29670.CDS.1993 and g.29670.CDS.229 and g.29670.CDS.1623 and g.29670.CDS.1926 and g.29670.CDS.582 and unknown gene and g.29670.CDS.15 and g.29670.CDS.1035 and g.29670.CDS.1595 and g.29670.CDS.151 and g.29670.CDS.0 and g.29670.CDS.315 and g.29670.CDS.1340 and g.29670.CDS.1177 and g.29670.CDS.1079 and g.29670.CDS.485 and g.29670.CDS.2052 and g.29670.CDS.906 and unknown gene and g.29670.CDS.779 and g.29670.CDS.29 and g.29670.CDS.379 and g.29670.CDS.2244 and g.29670.CDS.309 and g.29670.CDS.138 and g.29670.CDS.1941 and g.29670.CDS.1988 and unknown gene and g.29670.CDS.119 and g.29670.CDS.916 and unknown gene and g.29670.CDS.2286 and g.29670.CDS.1829 and g.29670.CDS.1313 | -
rtranscription: RNA transcription | → RNA transcription | cytoplasm | - | unknown gene and g.29670.CDS.2289 and g.29670.CDS.1081 and g.29670.CDS.816 and g.29670.CDS.1475 and g.29670.CDS.1092 and unknown genes and g.29670.CDS.637 and unknown gene and (g.29670.CDS.2004 or g.29670.CDS.2384 or g.29670.CDS.1142) and g.29670.CDS.458 and g.29670.CDS.106 | -
Boundary reactions, cytoplasm, leaves the system: 5-Methylthio-D-ribose; L-homocysteine; KDO(2)-lipid IV(A) with laurate.
Boundary reactions, cytoplasm, both ways: 4,5-dihydroxy-2,3-pentanedione; Produced biomass.
Boundary reactions, extracellular, both ways: meso-2,6-Diaminoheptanedioate; 2-Demethylmenaquinone 8; 4-Aminobenzoate; 7-Aminoclonazepam; Tyr-194 of apo-glycogenin protein (primer for glycogen synthesis); Acetate; Adenosine; Adenosylcobalamin; L-alanine; 7-Amino Nitrozepam; L-arginine; Brivudine; (E)-5-(2-Bromovinyl)Uracil; calcium(2+); Cob(I)alamin; Cob(II)alamin; Cadmium; cellobiose; L-cysteinylglycine; Chloramphenicol; Chloride; Carbon dioxide; Co2+; cytosine; Cu2+; Cytidine; Clonazepam; 2-deoxyadenosine; Deoxycytidine; Gemcitabine; 2,2-Difluorodeoxyuridine; Deoxyguanosine; Deoxyinosine; Deoxyuridine; Fe2+; Fe3+; Formate; D-Fructose; Fumarate; D-Galactose; glycolaldehyde; D-glucose; glycogen, structure 2 (glycogenin-1,6-{7[1,4-Glc], 4[1,4-Glc]}); glycogen, structure 4 (glycogenin-1,6-{2[1,4-Glc], [1,4-Glc]}); glycogen, structure 5 (glycogenin-2[1,4-Glc]); Guanosine; Oxidized glutathione; Guanine; proton; Water; Hg2+; L-histidine; Hypoxanthine; L-isoleucine; Inosine; Chicory inulin; Isobutyrate, 2-Methylpropanoate; Isocaproate; Isovalerate, 3-Methylbutanoate; potassium; D-lactate; Lactulose; L-leucine; L-lysine; Maltose; Melibiose; L-methionine; magnesium; Mn2+; Menaquinone 8; Nitrogen; Nitrous oxide; Sodium; Nicotinate; Nitrosochloramphenicol; Ammonium; Nitrazepam, Benzalin, Neozepam; O2; Ornithine; Lead; L-phenylalanine; Protoheme; hydrogenphosphate; (R)-Pantothenate; L-proline; Pyridoxamine; Pyridoxal; Pyridoxine; Ubiquinone-8; Raffinose; Siroheme; sulfate; Spermidine; Sorivudine; starch, structure 1 (1,6-{7[1,4-Glc], 4[1,4-Glc]}); starch, structure 2 (1,6-{2[1,4-Glc], [1,4-Glc]}); Succinate; Sucrose; Thiamin; L-threonine; Thymidine; L-tryptophan; thiosulfate(2-); L-tyrosine; uracil; Uridine; L-valine; Xanthine; aldehydo-D-xylose; Oat spelt xylan; Zinc.

Genes: g.29670.CDS.317, g.29670.CDS.2030, g.29670.CDS.1965, g.29670.CDS.1453, g.29670.CDS.1457, g.29670.CDS.966, g.29670.CDS.2141, g.29670.CDS.314, g.29670.CDS.465, g.29670.CDS.893, g.29670.CDS.449, g.29670.CDS.2079, g.29670.CDS.2297, g.29670.CDS.100, g.29670.CDS.146, g.29670.CDS.924, g.29670.CDS.443, g.29670.CDS.321, g.29670.CDS.2221, g.29670.CDS.82, g.29670.CDS.2409, g.29670.CDS.1826, g.29670.CDS.1589, g.29670.CDS.2159, g.29670.CDS.73, g.29670.CDS.897, g.29670.CDS.1055, g.29670.CDS.230, g.29670.CDS.1093, g.29670.CDS.655, g.29670.CDS.270, g.29670.CDS.544, g.29670.CDS.77, g.29670.CDS.765, g.29670.CDS.78, g.29670.CDS.255, g.29670.CDS.2029, g.29670.CDS.216, g.29670.CDS.244, g.29670.CDS.451, g.29670.CDS.772, g.29670.CDS.2097, g.29670.CDS.385, g.29670.CDS.826, g.29670.CDS.1192, g.29670.CDS.1576, g.29670.CDS.743, g.29670.CDS.1940, g.29670.CDS.1998, g.29670.CDS.620, g.29670.CDS.20, g.29670.CDS.548, g.29670.CDS.877, g.29670.CDS.2003, g.29670.CDS.584, g.29670.CDS.650, g.29670.CDS.399, g.29670.CDS.442, g.29670.CDS.165, g.29670.CDS.246, g.29670.CDS.936, g.29670.CDS.124, g.29670.CDS.109, g.29670.CDS.2203, g.29670.CDS.1631, g.29670.CDS.448, g.29670.CDS.2158, g.29670.CDS.1842, g.29670.CDS.1993, g.29670.CDS.229, g.29670.CDS.1623, g.29670.CDS.1926, g.29670.CDS.582, g.29670.CDS.15, g.29670.CDS.1035, g.29670.CDS.1595, g.29670.CDS.151, g.29670.CDS.0, g.29670.CDS.315, g.29670.CDS.1340, g.29670.CDS.1177, g.29670.CDS.1079, g.29670.CDS.485, g.29670.CDS.2052, g.29670.CDS.906, g.29670.CDS.779, g.29670.CDS.29, g.29670.CDS.379, g.29670.CDS.2244, g.29670.CDS.309, g.29670.CDS.138, g.29670.CDS.1941, g.29670.CDS.1988, g.29670.CDS.119, g.29670.CDS.916, g.29670.CDS.2286, g.29670.CDS.1829, g.29670.CDS.1313, g.29670.CDS.2289, g.29670.CDS.1081, g.29670.CDS.816, g.29670.CDS.1475, g.29670.CDS.1092, g.29670.CDS.637, g.29670.CDS.2004, g.29670.CDS.2384, g.29670.CDS.1142, g.29670.CDS.458, g.29670.CDS.106